Path2Models BMID000000142404: Ubiquinone and other terpenoid-quinone biosynthesis
Organism: Thermobacillus composti (strain DSM 18247 / JCM 13945 / KWC4)
9 reactions and 5 genes.
The model assigns no subsystems; reactions are grouped by the KEGG pathway of their KEGG reaction, so a group may be only a fragment of its pathway. Arrows are two-way because the pipeline did not curate directions.

- H(+) + 4-Hydroxy-3-polyprenylbenzoate ⇌ CO(2) + 2-Polyprenylphenol in the intracellular. 4-hydroxy-3-polyprenylbenzoate carboxy-lyase (EC 4.1.1.-), encoded by Theco_1376 or Theco_1854.
- H(+) + 4-hydroxy-3-octaprenylbenzoate ⇌ CO(2) + 2-octaprenylphenol in the intracellular. 3-octaprenyl-4-hydroxybenzoate carboxy-lyase (EC 4.1.1.-), encoded by Theco_1376 or Theco_1854.
- H(+) + Phylloquinone + S-adenosyl-L-homocysteine ⇌ S-adenosyl-L-methionine + demethylphylloquinone in the intracellular. R06859 (EC 2.1.1.163), encoded by Theco_1856.
- H(+) + S-adenosyl-L-homocysteine + Menaquinone ⇌ S-adenosyl-L-methionine + 2-Demethylmenaquinone in the intracellular. S-adenosyl-L-methione:demethylmenaquinone methyltransferase (EC 2.1.1.163), encoded by Theco_1856.
- S-adenosyl-L-homocysteine + 2-Polyprenyl-3-methyl-6-methoxy-1,4-benzoquinone ⇌ S-adenosyl-L-methionine + 2-Polyprenyl-6-methoxy-1,4-benzoquinone in the intracellular. R08774 (EC 2.1.1.201), encoded by Theco_1856.
- H(+) + S-adenosyl-L-homocysteine + 2-Octaprenyl-3-methyl-6-methoxy-1,4-benzoquinone ⇌ S-adenosyl-L-methionine + 6-methoxy-2-octaprenyl-1,4-benzoquinone in the intracellular. methyltransferase (EC 2.1.1.163, 2.1.1.201), encoded by Theco_1856.
- 2-oxoglutarate + L-tyrosine zwitterion ⇌ 3-(4-hydroxyphenyl)pyruvate + L-glutamate in the intracellular. L-tyrosine:2-oxoglutarate aminotransferase (EC 2.6.1.1, 2.6.1.5, 2.6.1.57, 2.6.1.9), encoded by Theco_1839.
- H(+) + diphosphate(3-) + 4-Hydroxy-3-polyprenylbenzoate ⇌ 4-hydroxybenzoate + all-trans-Polyprenyl diphosphate in the intracellular. Polyisopentenylpyrolinate:4-hydroxybenzoate nonaprenyltransferase (EC 2.5.1.-, 2.5.1.39), encoded by Theco_1855.
- 4-hydroxybenzoate + all-trans-Octaprenyl diphosphate ⇌ diphosphate(3-) + 4-hydroxy-3-octaprenylbenzoate in the intracellular. all-trans-octaprenyl-diphosphate:4-hydroxybenzoate 3-octaprenyltransferase (EC 2.5.1.-, 2.5.1.39), encoded by Theco_1855.

Genes: Theco_1376, Theco_1854, Theco_1855, Theco_1856, Theco_1839